# Cardiolipin Biosynthesis CL(a-13:0/a-25:0/i-21:0/i-12:0)[rac] (SMP0425877)

Organism: Mus musculus
Category: Metabolite Pathway / Metabolic

## Reactions among these elements
1. Dihydroxyacetone phosphate + NADH => Glycerol 3-phosphate + NAD; catalysed by Glycerol-3-phosphate dehydrogenase [NAD(+)], cytoplasmic (Gpd1)
2. Anteisotridecanoyl-CoA + Glycerol 3-phosphate => Coenzyme A + LysoPA(a-13:0/0:0); catalysed by Glycerol-3-phosphate acyltransferase
3. LysoPA(a-13:0/0:0) + Anteisopentacosanoyl-CoA => PA(a-13:0/a-25:0) + Coenzyme A; catalysed by 1-Acyl-sn-glycerol-3-phosphate acyltransferase epsilon
4. Cytidine triphosphate + PA(a-13:0/a-25:0) => Pyrophosphate + CDP-DG(a-13:0/a-25:0); catalysed by Phosphatidate cytidylyltransferase 2
5. CDP-DG(a-13:0/a-25:0) + Glycerol 3-phosphate => PGP(a-13:0/a-25:0) + Cytidine monophosphate; catalysed by CDP-diacylglycerol--glycerol-3-phosphate 3-phosphatidyltransferase, mitochondrial

## Proteins
Glycerol-3-phosphate dehydrogenase [NAD(+)], cytoplasmic (Gpd1, P13707); Glycerol-3-phosphate dehydrogenase [NAD(+)], cytoplasmic (Gpd1, Q5DTS5); 1-Acyl-sn-glycerol-3-phosphate acyltransferase epsilon (Agpat5, Q9D1E8); 1-acyl-sn-glycerol-3-phosphate acyltransferase epsilon (Agpat5, Q8CGN6); Phosphatidate cytidylyltransferase 2 (Cds2, Q99L43); Phosphatidate cytidylyltransferase 2 (Cds2, Q6NSU1); CDP-diacylglycerol--glycerol-3-phosphate 3-phosphatidyltransferase, mitochondrial (Pgs1, Q8BHF7); CDP-diacylglycerol--glycerol-3-phosphate 3-phosphatidyltransferase, mitochondrial (Pgs1, Q8R4R7); Phosphatidylglycerophosphatase and protein-tyrosine phosphatase 1 (Ptpmt1, Q66GT5); Phosphatidylglycerophosphatase and protein-tyrosine phosphatase 1 (Ptpmt1, Q9D622); Glycerol-3-phosphate acyltransferase; Cardiolipin synthase

## Genes in the diagram
Gpam, Crls1

## Metabolites
Anteisopentacosanoyl-CoA; Anteisotridecanoyl-CoA; CDP-DG(a-13:0/a-25:0); CDP-DG(i-21:0/i-12:0); Coenzyme A; Cytidine monophosphate; Cytidine triphosphate; Dihydroxyacetone phosphate; Glycerol 3-phosphate; Hydrogen Ion; LysoPA(a-13:0/0:0); NAD; NADH; PA(a-13:0/a-25:0); PG(16:0/16:0); PGP(a-13:0/a-25:0); Phosphate; Pyrophosphate; Water

## Description
Cardiolipin (CL) is an important component of the inner mitochondrial membrane where it constitutes about 20% of the total lipid composition. It is essential for the optimal function of numerous enzymes that are involved in mitochondrial energy metabolism (Wikipedia). Cardiolipin biosynthesis occurs mainly in the mitochondria, but there also exists an alternative synthesis route for CDP-diacylglycerol that takes place in the endoplasmic reticulum. This second route may supplement this pathway. All membrane-localized enzymes are coloured dark green in the image. First, dihydroxyacetone phosphate (or glycerone phosphate) from glycolysis is used by the cytosolic enzyme glycerol-3-phosphate dehydrogenase [NAD(+)] to synthesize sn-glycerol 3-phosphate. Second, the mitochondrial outer membrane enzyme glycerol-3-phosphate acyltransferase esterifies an acyl-group to the sn-1 position of sn-glycerol 3-phosphate to form 1-acyl-sn-glycerol 3-phosphate (lysophosphatidic acid or LPA). Third, the enzyme 1-acyl-sn-glycerol-3-phosphate acyltransferase converts LPA into phosphatidic acid (PA or 1,2-diacyl-sn-glycerol 3-phosphate) by esterifying an acyl-group to the sn-2 position of the glycerol backbone. PA is then transferred to the inner mitochondrial membrane to continue cardiolipin synthesis. Fourth, magnesium-dependent phosphatidate cytidylyltransferase catalyzes the conversion of PA into CDP-diacylglycerol. Fifth, CDP-diacylglycerol--glycerol-3-phosphate 3-phosphatidyltransferase synthesizes phosphatidylglycerophosphate (PGP). Sixth, phosphatidylglycerophosphatase and protein-tyrosine phosphatase dephosphorylates PGP to form phosphatidylglycerol (PG). Last, cardiolipin synthase catalyzes the synthesis of cardiolipin by transferring a phosphatidyl group from a second CDP-diacylglycerol to PG. It requires a divalent metal cation cofactor.

## References
PMID 3027100, PMID 3755721, PMID 3015943, PMID 1721057, PMID 16682971, PMID 16141072